Propanoate metabolism in an organism or community that the file does not name
Subsystem of Pseudomonas_SEED_model (gregmedlock/psy_recon), a genome-scale metabolic model of an organism or community that the file does not name. It holds 8 reactions.
The model file names no subsystems; reactions are grouped by the subsystem or pathway that their identifiers have in BiGG, VMH, KEGG or MetaCyc, so a group may be only a fragment of its pathway.

- Methylisocitrate ⇌ Pyruvate + Succinate in the cytosol_0. 2S 3R 3 hydroxybutane 1 2 3 tricarboxylate pyruvate lyase succinate forming (EC 4.1.3.30), no gene assigned.
- Pyruvate + Malonyl-CoA ⇌ Acetyl-CoA + Oxaloacetate in the cytosol_0. Malonyl CoA pyruvate carboxytransferase (EC 2.1.3.1), no gene assigned.
- Pyruvate + D-methylmalonyl-CoA ⇌ Oxaloacetate + Propionyl-CoA in the cytosol_0. (S)-2-Methyl-3-oxopropanoyl-CoA:pyruvate carboxyltransferase (EC 2.1.3.1), no gene assigned.
- H2O + Oxaloacetate + Propionyl-CoA → CoA + H+ + 2-Methylcitrate in the cytosol_0. propanoyl CoA oxaloacetate C propanoyltransferase thioester hydrolysing 1 carboxyethyl forming (EC 2.3.3.5, 4.1.3.31), no gene assigned.
- Phosphate + Propionyl-CoA ⇌ CoA + Propionyl phosphate in the cytosol_0. propanoyl CoA phosphate propanoyltransferase (EC 2.3.1.-, 2.3.1.222, 2.3.1.8), no gene assigned.
- ATP + Propionate ⇌ ADP + Propionyl phosphate in the cytosol_0. ATP propanoate phosphotransferase (EC 2.7.2.1, 2.7.2.15), no gene assigned.
- NADP + CoA + 3-Oxopropanoate ⇌ NADPH + H+ + Malonyl-CoA in the cytosol_0. 3 oxopropanoate NADP plus oxidoreductase CoA malonylating (EC 1.2.1.-, 1.2.1.18, 1.2.1.75), no gene assigned.
- Methylisocitrate ⇌ H2O + cis-2-Methylaconitate in the cytosol_0. (2S,3R)-3-Hydroxybutane-1,2,3-tricarboxylate hydro-lyase (EC 4.2.1.99), no gene assigned.